Cofactor and Prosthetic Group Biosynthesis in an organism or community that the file does not name
Subsystem of SRR9222218.asm1 (Gibbons-Lab/2021_microbiome_course_data), a genome-scale metabolic model of an organism or community that the file does not name. It holds 85 reactions and 58 genes.
The model file names no subsystems; reactions are grouped by the subsystem or pathway that their identifiers have in BiGG, VMH, KEGG or MetaCyc, so a group may be only a fragment of its pathway.

reaction | equation | compartment | EC | gene rule | PMID
ADCL: 4-aminobenzoate synthase | 4-amino-4-deoxychorismate → 4-Aminobenzoate + H+ + Pyruvate | cytosol | 4.1.3.38 | k141_213_14 | -
DHPS2: Dihydropteroate synthase | 4-Aminobenzoate + 6-hydroxymethyl-dihydropterin pyrophosphate → Dihydropteroate + Diphosphate | cytosol | 2.5.1.15 | - | -
DHFS: Dihydrofolate synthase | ATP + Dihydropteroate + L-Glutamate → ADP + 7,8-Dihydrofolate + H+ + Phosphate | cytosol | 6.3.2.12, 6.3.2.17 | k141_118_16 | -
DHFR: Dihydrofolate reductase | 7,8-Dihydrofolate + H+ + NADPH ⇌ NADP+ + 5,6,7,8-Tetrahydrofolate | cytosol | 1.5.1.3 | k141_218_14 | -
DXPS: 1-deoxy-D-xylulose 5-phosphate synthase | Glyceraldehyde 3-phosphate + H+ + Pyruvate → CO2 + 1-deoxy-D-xylulose 5-phosphate | cytosol | 2.2.1.7 | k141_234_42 | -
DXPRIi: 1-deoxy-D-xylulose reductoisomerase | 1-deoxy-D-xylulose 5-phosphate + H+ + NADPH → 2-C-methyl-D-erythritol 4-phosphate + NADP+ | cytosol | 1.1.1.267 | k141_240_10 | -
MEPCT: 2-C-methyl-D-erythritol 4-phosphate cytidylyltransferase | 2-C-methyl-D-erythritol 4-phosphate + CTP + H+ → 4-(cytidine 5'-diphospho)-2-C-methyl-D-erythritol + Diphosphate | cytosol | 2.7.7.60 | k141_128_24 | -
CDPMEK: 4-(cytidine 5'-diphospho)-2-C-methyl-D-erythritol kinase | 4-(cytidine 5'-diphospho)-2-C-methyl-D-erythritol + ATP → 2-phospho-4-(cytidine 5'-diphospho)-2-C-methyl-D-erythritol + ADP + H+ | cytosol | 2.7.1.148 | k141_5_2 | -
MECDPS: 2-C-methyl-D-erythritol 2,4-cyclodiphosphate synthase | 2-phospho-4-(cytidine 5'-diphospho)-2-C-methyl-D-erythritol → 2-C-methyl-D-erythritol 2,4-cyclodiphosphate + CMP | cytosol | 4.6.1.12 | k141_128_24 | -
MECDPDH2: 2C-methyl-D-erythritol 2,4 cyclodiphosphate dehydratase | 2-C-methyl-D-erythritol 2,4-cyclodiphosphate + NADH → 1-hydroxy-2-methyl-2-(E)-butenyl 4-diphosphate + H2O + NAD+ | cytosol | - | k141_240_8 | -
DMPPS: 1-hydroxy-2-methyl-2-(E)-butenyl 4-diphosphate reductase (dmpp) | 1-hydroxy-2-methyl-2-(E)-butenyl 4-diphosphate + H+ + NADH → Dimethylallyl diphosphate + H2O + NAD+ | cytosol | 1.17.1.2 | k141_218_10 | -
DMATT: Dimethylallyltranstransferase | Dimethylallyl diphosphate + Isopentenyl diphosphate → Geranyl diphosphate + Diphosphate | cytosol | 2.5.1.1 | k141_234_44 | -
GRTT: Geranyltranstransferase | Geranyl diphosphate + Isopentenyl diphosphate → Farnesyl diphosphate + Diphosphate | cytosol | 2.5.1.10 | k141_234_44 or k141_240_12 | -
OCTDPS: Octaprenyl pyrophosphate synthase | Farnesyl diphosphate + 5 Isopentenyl diphosphate → All-trans-Octaprenyl diphosphate + 5 Diphosphate | cytosol | 2.5.1.90 | - | -
UDCPDPS: Undecaprenyl diphosphate synthase | Farnesyl diphosphate + 8 Isopentenyl diphosphate + H+ → 8 Diphosphate + Undecaprenyl diphosphate | cytosol | 2.5.1.31 | k141_240_12 | -
IPDPS: 1-hydroxy-2-methyl-2-(E)-butenyl 4-diphosphate reductase (ipdp) | 1-hydroxy-2-methyl-2-(E)-butenyl 4-diphosphate + H+ + NADH → H2O + Isopentenyl diphosphate + NAD+ | cytosol | 1.17.1.2 | k141_218_10 | -
PDX5PS: Pyridoxine 5'-phosphate synthase | 1-deoxy-D-xylulose 5-phosphate + NAD+ + O-Phospho-4-hydroxy-L-threonine → CO2 + 2 H2O + H+ + NADH + Pyridoxine 5'-phosphate + Phosphate | cytosol | - | k141_224_57 | -
PDX5POi: Pyridoxine 5'-phosphate oxidase | O2 + Pyridoxine 5'-phosphate → Hydrogen peroxide + Pyridoxal 5'-phosphate | cytosol | 1.4.3.5 | k141_187_25 | -
ALATA_D2: D-alanine transaminase | D-Alanine + Pyridoxal 5'-phosphate → Pyridoxamine 5'-phosphate + Pyruvate | cytosol | - | k141_82_21 | -
PYAM5PO: Pyridoxamine 5'-phosphate oxidase | H2O + O2 + Pyridoxamine 5'-phosphate → Hydrogen peroxide + Ammonium + Pyridoxal 5'-phosphate | cytosol | 1.4.3.5 | k141_187_25 | -
ALATA_L2: Alanine transaminase | L-Alanine + Pyridoxal 5'-phosphate → Pyridoxamine 5'-phosphate + Pyruvate | cytosol | - | k141_82_21 | -
PYDXPP: Pyridoxal 5-phosphate phosphatase | H2O + Pyridoxal 5'-phosphate → Phosphate + Pyridoxal | cytosol | 3.1.3.74 | k141_53_29 | -
PYDXK: Pyridoxal kinase | ATP + Pyridoxal → ADP + H+ + Pyridoxal 5'-phosphate | cytosol | 2.7.1.35 | - | -
AMMQLT8: S-adenosylmethione:2-demthylmenaquinole methyltransferase (menaquinone 8) | 2-Demethylmenaquinol 8 + S-Adenosyl-L-methionine → S-Adenosyl-L-homocysteine + H+ + Menaquinol 8 | cytosol | 2.1.1.163 | - | -
FCLT: Ferrochelatase | Fe2+ + Protoporphyrin → 2 H+ + Protoheme | cytosol | 4.99.1.1 | - | -
FPRA: R01195 | Reduced ferredoxin + H+ + NADP+ → Oxidized ferredoxin + NADPH | cytosol | - | k141_202_1 | -
GDPDPK: GDP diphosphokinase | ATP + GDP → AMP + H+ + Guanosine 3',5'-bis(diphosphate) | cytosol | 2.7.6.5 | k141_105_15 | -
PPGPPDP: Guanosine-3',5'-bis(diphosphate) 3'-diphosphatase | H2O + Guanosine 3',5'-bis(diphosphate) → GDP + Diphosphate | cytosol | 3.1.7.2 | k141_105_15 | -
GTHOr: Glutathione oxidoreductase | Oxidized glutathione + H+ + NADPH ⇌ 2 Reduced glutathione + NADP+ | cytosol | 1.8.1.7 | - | -
GTHRDHpp: Glutathione hydralase (periplasmic) | Reduced glutathione + H2O → Cys Gly + L-Glutamate | periplasm | 3.4.19.13 | - | -
GTPCI: GTP cyclohydrolase I | GTP + H2O → 2-Amino-4-hydroxy-6-(erythro-1,2,3-trihydroxypropyl)dihydropteridine triphosphate + Formate + H+ | cytosol | 3.5.4.16 | - | -
DNTPPA: Dihydroneopterin triphosphate pyrophosphatase | 2-Amino-4-hydroxy-6-(erythro-1,2,3-trihydroxypropyl)dihydropteridine triphosphate + H2O → Dihydroneopterin monophosphate + H+ + Diphosphate | cytosol | 3.6.1.67 | k141_114_53 or k141_205_16 or k141_64_10 or k141_68_12 | -
DNMPPA: Dihydroneopterin monophosphate dephosphorylase | Dihydroneopterin monophosphate + H2O → Dihydroneopterin + Phosphate | cytosol | 3.6.1.- | k141_114_53 or k141_205_16 or k141_68_12 | -
DHNPA2r: Dihydroneopterin aldolase reversible | Dihydroneopterin ⇌ 6-hydroxymethyl dihydropterin + Glycolaldehyde | cytosol | 4.1.2.25 | k141_205_18 | -
HPPK2: 6-hydroxymethyl-dihydropterin pyrophosphokinase | 6-hydroxymethyl dihydropterin + ATP → 6-hydroxymethyl-dihydropterin pyrophosphate + AMP + H+ | cytosol | 2.7.6.3 | - | -
GTPDPK: GTP diphosphokinase | ATP + GTP → AMP + Guanosine 3'-diphosphate 5'-triphosphate + H+ | cytosol | 2.7.6.5 | k141_105_15 | -
GDPTPDP: Guanosine 3'-diphosphate 5'-triphosphate 3'-diphosphatase | Guanosine 3'-diphosphate 5'-triphosphate + H2O → GTP + Diphosphate | cytosol | 3.1.7.2 | k141_105_15 | -
LTHRK: L threonine kinase | ATP + L-Threonine → ADP + H+ + L-Threonine O-3-phosphate | cytosol | 2.7.1.177 | k141_212_26 | -
THRPDC: L threonine phosphate decarboxylase | H+ + L-Threonine O-3-phosphate → D-1-Aminopropan-2-ol O-phosphate + CO2 | cytosol | 4.1.1.81 | k141_210_46 | -
NADDP: NAD diphosphatase | H2O + NAD+ → AMP + 2 H+ + NMN | cytosol | 3.6.1.22, 3.6.1.9 | k141_187_16 or k141_213_37 | -
NMNAT: Nicotinamide-nucleotide adenylyltransferase | ATP + H+ + NMN → NAD+ + Diphosphate | cytosol | 2.7.7.1, 2.7.7.18 | k141_180_5 or k141_186_14 | -
NMNDA: Nicotinamide-nucleotide amidase | H2O + NMN → Ammonium + Nicotinate D-ribonucleotide | cytosol | 3.5.1.42 | k141_181_9 | -
NADK: NAD kinase | ATP + NAD+ → ADP + H+ + NADP+ | cytosol | 2.7.1.23 | k141_234_40 | -
NADS1: NAD synthase (nh3) | ATP + Deamino-NAD+ + Ammonium → AMP + H+ + NAD+ + Diphosphate | cytosol | 6.3.1.5, 6.3.5.1 | k141_104_28 | -
NNAM: Nicotinamidase | H2O + Nicotinamide → Nicotinate + Ammonium | cytosol | 3.5.1.19 | k141_216_85 | -
NAMNPP: Nicotinic acid mononucleotide pyrophosphorylase | ATP + H2O + Nicotinate + 5-Phospho-alpha-D-ribose 1-diphosphate → ADP + Nicotinate D-ribonucleotide + Phosphate + Diphosphate | cytosol | 6.3.4.21 | k141_69_7 | -
NPHS: Naphthoate synthase | O-Succinylbenzoyl-CoA → CoA + 1,4-Dihydroxy-2-naphthoate | cytosol | 4.1.3.36 | - | -
PPCDC: Phosphopantothenoylcysteine decarboxylase | N-((R)-4-Phosphopantothenoyl)-L-cysteine + H+ → CO2 + Pantetheine 4'-phosphate | cytosol | 4.1.1.36 | - | -
PTPATi: Pantetheine-phosphate adenylyltransferase | ATP + H+ + Pantetheine 4'-phosphate → Dephospho-CoA + Diphosphate | cytosol | 2.7.7.3 | k141_180_5 or k141_212_10 | -
DPCOAK: Dephospho-CoA kinase | ATP + Dephospho-CoA → ADP + CoA + H+ | cytosol | 2.7.1.24 | k141_212_10 | -
RBFK: Riboflavin kinase | ATP + Riboflavin C17H20N4O6 → ADP + FMN C17H19N4O9P + H+ | cytosol | 2.7.1.26 | k141_195_78 | -
FMNAT: FMN adenylyltransferase | ATP + FMN C17H19N4O9P + H+ → FAD + Diphosphate | cytosol | 2.7.7.2 | k141_195_78 | -
FMNRx2: FMN reductase | FMN C17H19N4O9P + H+ + NADPH → Reduced FMN + NADP+ | cytosol | 1.5.1.-, 1.5.1.38, 1.5.1.39 | k141_183_21 or k141_234_10 | -
DMBI: MNXR18583 | Reduced FMN + NADH + O2 ⇌ H+ + Barbiturate + 5,6-Dimethylbenzimidazole + D-Erythrose 4-phosphate + H2O + NAD+ | cytosol | - | - | -
E4PD: Erythrose 4-phosphate dehydrogenase | D-Erythrose 4-phosphate + H2O + NAD+ ⇌ 4-Phospho-D-erythronate + 2 H+ + NADH | cytosol | 1.2.1.72 | k141_106_4 | -
PERD: Erythronate 4-phosphate (4per) dehydrogenase | 4-Phospho-D-erythronate + NAD+ ⇌ H+ + NADH + 2-Oxo-3-hydroxy-4-phosphobutanoate | cytosol | 1.1.1.290 | k141_187_4 or k141_233_21 | -
OHPBAT: O-Phospho-4-hydroxy-L-threonine:2-oxoglutarate aminotransferase | L-Glutamate + 2-Oxo-3-hydroxy-4-phosphobutanoate ⇌ 2-Oxoglutarate + O-Phospho-4-hydroxy-L-threonine | cytosol | 2.6.1.52 | k141_214_61 | -
4HTHRS: 4-Hydroxy-L-threonine synthase | H2O + O-Phospho-4-hydroxy-L-threonine → 4-Hydroxy-L-threonine + Phosphate | cytosol | 4.2.3.1 | k141_213_121 | -
4HTHRK: 4-Hydroxy-L-threonine kinase | 4-Hydroxy-L-threonine + ATP → ADP + H+ + O-Phospho-4-hydroxy-L-threonine | cytosol | 2.7.1 | k141_217_22 | -
TMK: Thiamine kinase | ATP + Thiamin → ADP + H+ + Thiamin monophosphate | cytosol | 2.7.1.89 | k141_213_15 | -
TMPK: Thiamine-phosphate kinase | ATP + Thiamin monophosphate → ADP + Thiamine diphosphate | cytosol | 2.7.4.16 | k141_181_10 | -
TDP: Thiamin pyrophosphatase | H2O + Thiamine diphosphate → H+ + Phosphate + Thiamin monophosphate | cytosol | 3.6.1.-, 3.6.1.15 | k141_183_17 or k141_186_12 | -
AMPMS2: 4-amino-2-methyl-5-phosphomethylpyrimidine synthetase | 5-amino-1-(5-phospho-D-ribosyl)imidazole + H2O + NAD+ → 4-Amino-2-methyl-5-phosphomethylpyrimidine + 2 Formate + 3 H+ + NADH | cytosol | - | - | -
PMPK: Phosphomethylpyrimidine kinase | 4-Amino-2-methyl-5-phosphomethylpyrimidine + ATP → 2-Methyl-4-amino-5-hydroxymethylpyrimidine diphosphate + ADP | cytosol | 2.7.4.7 | - | -
TMPPP: Thiamine-phosphate diphosphorylase | 2-Methyl-4-amino-5-hydroxymethylpyrimidine diphosphate + 4-Methyl-5-(2-phosphoethyl)-thiazole + H+ → Diphosphate + Thiamin monophosphate | cytosol | 2.5.1.3 | - | -
ASPO5: L-aspartate oxidase | L-Aspartate + Fumarate → H+ + Iminoaspartate + Succinate | cytosol | 1.5.99 | - | -
QULNS: Quinolinate synthase | Dihydroxyacetone phosphate + Iminoaspartate → 2 H2O + Phosphate + Quinolinate | cytosol | 2.5.1.72 | - | -
NNDPR: Nicotinate-nucleotide diphosphorylase (carboxylating) | 2 H+ + 5-Phospho-alpha-D-ribose 1-diphosphate + Quinolinate → CO2 + Nicotinate D-ribonucleotide + Diphosphate | cytosol | 2.4.2.19 | - | -
MOHMT: 3-methyl-2-oxobutanoate hydroxymethyltransferase | 3-Methyl-2-oxobutanoate + H2O + 5,10-Methylenetetrahydrofolate → 2-Dehydropantoate + 5,6,7,8-Tetrahydrofolate | cytosol | 2.1.2.11 | - | -
DPR: 2-dehydropantoate 2-reductase | 2-Dehydropantoate + H+ + NADPH → NADP+ + (R)-Pantoate | cytosol | 1.1.1.169 | k141_175_2 or k141_213_7 | -
PANTS: Pantothenate synthase | Beta-Alanine + ATP + (R)-Pantoate → AMP + H+ + (R)-Pantothenate + Diphosphate | cytosol | 6.3.2.1 | k141_218_8 | -
PNTK: Pantothenate kinase | ATP + (R)-Pantothenate → D-4'-Phosphopantothenate + ADP + H+ | cytosol | 2.7.1.33 | k141_210_9 or k141_229_11 | -
5DOAN: 5'-deoxyadenosine nuclosidase | 5'-Deoxyadenosine + H2O → 5'-deoxyribose + Adenine | cytosol | - | k141_17_97 | -
CPPPGO: Coproporphyrinogen oxidase (O2 required) | Coproporphyrinogen III + 2 H+ + O2 → 2 CO2 + 2 H2O + Protoporphyrinogen IX | cytosol | 1.3.3.3 | k141_105_18 or k141_82_12 | -
CPPPGO2: Oxygen Independent coproporphyrinogen-III oxidase | 2 S-Adenosyl-L-methionine + Coproporphyrinogen III → 2 CO2 + 2 5'-Deoxyadenosine + 2 L-Methionine + Protoporphyrinogen IX | cytosol | 1.3.98.3, 1.3.99.22 | k141_105_18 or k141_82_12 | -
G1SAT: Glutamate-1-semialdehyde aminotransferase | L-Glutamate 1-semialdehyde ⇌ 5-Amino-4-oxopentanoate | cytosol | 5.4.3.8 | - | -
PPBNGS: Porphobilinogen synthase | 2 5-Amino-4-oxopentanoate → 2 H2O + H+ + Porphobilinogen | cytosol | 4.2.1.24 | - | -
HMBS: Hydroxymethylbilane synthase | H2O + 4 Porphobilinogen → Hydroxymethylbilane + 4 Ammonium | cytosol | 2.5.1.61, 4.3.1.8 | - | -
UPP3S: Uroporphyrinogen-III synthase | Hydroxymethylbilane → H2O + Uroporphyrinogen III | cytosol | 4.2.1.75 | k141_210_53 | -
UPP3MT: Uroporphyrinogen methyltransferase | 2 S-Adenosyl-L-methionine + Uroporphyrinogen III → 2 S-Adenosyl-L-homocysteine + Dihydrosirohydrochlorin + H+ | cytosol | 2.1.1.107 | k141_210_53 | -
SHCHD2: Sirohydrochlorin dehydrogenase (NAD) | Dihydrosirohydrochlorin + NAD+ → H+ + NADH + Sirohydrochlorin | cytosol | 1.3.1.76 | k141_210_53 | -
SHCHF: Sirohydrochlorin ferrochelatase | Fe2+ + Sirohydrochlorin → 3 H+ + Siroheme | cytosol | 4.99.1.4 | k141_210_53 | -
UPPDC1: Uroporphyrinogen decarboxylase (uroporphyrinogen III) | 4 H+ + Uroporphyrinogen III → 4 CO2 + Coproporphyrinogen III | cytosol | 4.1.1.37 | k141_224_45 | -
GLUTRR: Glutamyl-tRNA reductase | L-Glutamyl-tRNA(Glu) + H+ + NADPH → L-Glutamate 1-semialdehyde + NADP+ + TRNA (Glu) | cytosol | 1.2.1.70 | - | -
GLUTRS: Glutamyl-tRNA synthetase | ATP + L-Glutamate + TRNA (Glu) → AMP + L-Glutamyl-tRNA(Glu) + Diphosphate | cytosol | 6.1.1.17, 6.1.1.24 | k141_82_18 | -